One subsystem of The Consensus Genome-Scale Metabolic Model of Yeast (hongzhonglu/digital_cell_course), a genome-scale metabolic model of Saccharomyces cerevisiae S288C: 10 reactions and 2 genes.

- H2O + Met-Ala <=> L-methionine + L-alanine in the vacuole. Methionine aminopeptidase 2 (MAP 2) (MetAP 2) (EC 3.4.11.18) (Peptidase M), encoded by MAP2 [YBL091C] or MAP1 [YLR244C]. added after new annotation (PR #142)
- H2O + Gly-Met => L-methionine + L-glycine in the vacuole. dipeptidase (EC 3.4.13.18), no gene assigned. added after the Biolog update (PR #149); rhea:37323;Gly-Met_N Source
- H2O + Ala-Asp => L-aspartate + L-alanine in the vacuole. dipeptidase (EC 3.4.13.18), no gene assigned. added after the Biolog update (PR #149); rhea:37267;Ala-Asp_N Source
- H2O + Ala-Glu => L-glutamate + L-alanine in the vacuole. L-alanyl-gamma-L-glutamate peptidase (EC 3.4.13.18), no gene assigned. added after the Biolog update (PR #149); rhea:29335;Ala-Glu_N Source
- H2O + Ala-Gln => L-glutamine + L-alanine in the vacuole. cytosol nonspecific dipeptidase (EC 3.4.13.18), no gene assigned. added after the Biolog update (PR #149); rhea:37275;Ala-Gln_N Source
- H2O + Ala-His => L-histidine + L-alanine in the vacuole. Cytosol non-specific dipeptidase (EC 3.4.13.18), no gene assigned. added after the Biolog update (PR #149); rhea:37283;Ala-His_N Source
- H2O + Ala-Thr => L-alanine + L-threonine in the vacuole. Cytosol non-specific dipeptidase (EC 3.4.13.18), no gene assigned. added after the Biolog update (PR #149); rhea:37299;Ala-Thr_N Source
- H2O + Gly-Asn => L-asparagine + L-glycine in the vacuole. Cytosol non-specific dipeptidase (EC 3.4.13.18), no gene assigned. added after the Biolog update (PR #149); rhea:37307;Gly-Asn_N Source
- H2O + Gly-Gln => L-glutamine + L-glycine in the vacuole. Cytosol non-specific dipeptidase (EC 3.4.13.18), no gene assigned. added after the Biolog update (PR #149); rhea:37315;Gly-Gln_N Source
- H2O + Gly-Glu => L-glutamate + L-glycine in the vacuole. cytosol nonspecific dipeptidase (EC 3.4.13.18), no gene assigned. added after the Biolog update (PR #149); rhea:36463;Gly-Glu_N Source

Genes: MAP2, MAP1

Subsystem: Dipeptidases